Gut microbiome atlas model msp_0506: Lysine biosynthesis
Organism: Dorea formicigenerans (metagenomic species pangenome msp_0506)
14 reactions.
The model file names no subsystems; reactions are grouped by the subsystem or pathway that their identifiers have in BiGG, VMH, KEGG or MetaCyc, so a group may be only a fragment of its pathway.

- 2-Oxoglutarate + L-2-Aminoadipate <-> L-Glutamate + 2-Oxoadipate in the cytosol. L-2-Aminoadipate:2-oxoglutarate aminotransferase (EC 2.6.1.39), no gene assigned.
- 2-Oxoglutarate + N-acetyl-LL-2,6-diaminopimelate <-> L-Glutamate + L-2-Acetamido-6-oxopimelate in the cytosol. Acetyl-L,L-diaminopimelate aminotransferase (EC 2.6.1.-), no gene assigned.
- 2-Oxoglutarate + N-Succinyl-L-2,6-diaminopimelate <-> L-Glutamate + N-Succinyl-L-2-amino-6-oxopimelate in the cytosol. N-Succinyl-L-2,6-diaminoheptanedioate:2-ocoglytarate (EC 2.6.1.17), no gene assigned.
- H2O + Acetyl-CoA + tetrahydrodipicolinate <-> CoA + L-2-Acetamido-6-oxopimelate in the cytosol. Acetyl-CoA:L-2,3,4,5-tetrahydrodipicolinate N2-acetyltransferase (EC 2.3.1.89), no gene assigned.
- H2O + N-acetyl-LL-2,6-diaminopimelate -> Acetate + LL-2,6-Diaminopimelate in the cytosol. N6-Acetyl-LL-2,6-diaminoheptanedioate amidohydrolase (EC 3.5.1.47), no gene assigned.
- H2O + N-Succinyl-L-2,6-diaminopimelate <-> Succinate + LL-2,6-Diaminopimelate in the cytosol. N-Succinyl-LL-2,6-diaminoheptanedioate amidohydrolase (EC 3.5.1.18), no gene assigned.
- LL-2,6-Diaminopimelate <-> meso-2,6-Diaminopimelate in the cytosol. LL-2,6-Diaminoheptanedioate 2-epimerase (EC 5.1.1.7), no gene assigned.
- H+ + meso-2,6-Diaminopimelate -> CO2 + L-Lysine in the cytosol. meso-2,6-Diaminoheptanedioate carboxy-lyase (EC 4.1.1.20), no gene assigned.
- H2O + NADP + meso-2,6-Diaminopimelate <-> NADPH + NH3 + H+ + L-2-Amino-6-oxopimelate in the cytosol. meso-2,6-diaminoheptanedioate:NADP+ oxidoreductase (deaminating) (EC 1.4.1.16), no gene assigned.
- ATP + meso-2,6-Diaminopimelate + UDP-N-acetylmuramoyl-L-alanyl-D-glutamate -> ADP + Phosphate + H+ + UDP-N-acetylmuramoyl-L-alanyl-D-gamma-glutamyl-meso-2-6-diaminopimelate in the cytosol. UDP-N-acetylmuramoyl-L-alanyl-D-glutamate:meso-2,6- (EC 6.3.2.13), no gene assigned.
- ATP + Ala-Ala + UDP-N-acetylmuramoyl-L-alanyl-D-gamma-glutamyl-meso-2-6-diaminopimelate -> ADP + Phosphate + H+ + UDP-N-acetylmuramoyl-L-alanyl-D-glutamyl-6-carboxy-L-lysyl-D-alanyl- D-alanine in the cytosol. UDP-N-acetylmuramoyl-L-alanyl-D-glutamyl-meso-2,6- (EC 6.3.2.10, 6.3.2.15), no gene assigned.
- 2-Oxoglutarate + LL-2,6-Diaminopimelate -> H2O + L-Glutamate + H+ + tetrahydrodipicolinate in the cytosol. LL-2,6-diaminoheptanedioate:2-oxoglutarate aminotransferase (EC 2.6.1.83), no gene assigned.
- NAD + tetrahydrodipicolinate <-> NADH + H+ + Dihydrodipicolinate in the cytosol. 2,3,4,5-Tetrahydrodipicolinate:NAD+ oxidoreductase (EC 1.3.1.26), no gene assigned.
- NADP + tetrahydrodipicolinate <-> NADPH + H+ + Dihydrodipicolinate in the cytosol. 2,3,4,5-Tetrahydrodipicolinate:NADP+ oxidoreductase (EC 1.3.1.26), no gene assigned.